One subsystem of Model Exported from COBRA Toolbox (emilpaulitz/PCM), a genome-scale metabolic model of an organism or community that the file does not name: 8 reactions and 23 genes.

- O2, oxygen + 2 L-Tyrosine -> 2 3,4-Dihydroxy-L-phenylalanine in the chloroplast. 1,2-benzenediol:oxygen oxidoreductase (EC 1.10.3.1, 1.14.18.1), encoded by LOC104428733 or LOC104441046.
- O2, oxygen + 2 3,4-Dihydroxy-L-phenylalanine -> 2 H2O, water + 2 Dopaquinone in the chloroplast. 3,4-dihydroxy-L-phenylalanine:oxygen oxidoreductase (EC 1.10.3.1, 1.14.18.1), encoded by LOC104428733 or LOC104441046.
- O2, oxygen + L-Tyrosine <-> H2O, water + Dopaquinone in the chloroplast. L-Tyrosine,L-dopa:oxygen oxidoreductase (EC 1.10.3.1, 1.14.18.1), encoded by LOC104428733 or LOC104441046.
- H2O, water + NAD+ + Succinate semialdehyde -> NADH + H+, proton + Succinate in the chloroplast. succinate-semialdehyde:NAD+ oxidoreductase (EC 1.2.1.16, 1.2.1.24), encoded by Potri.016G102000 or Potri.010G174000 or Potri.008G081900. Evidence and GPR from Uniprot or BRENDA
- NADH + H+, proton + 4-Hydroxyphenylacetaldehyde -> NAD+ + 4-Hydroxyphenylethanol in the chloroplast. 4-hydroxyphenylethanol:NAD+ oxidoreductase (EC 1.1.1.90), encoded by lcl_NC_052613.1_prot_XP_010044761.1_4132 or lcl_NC_052613.1_prot_XP_010044762.1_4131 or lcl_NC_052619.1_prot_XP_010025347.1_4503. Evidence and GPR from Uniprot or BRENDA
- 2 H+, proton + Fumarate + Acetoacetate -> H2O, water + 4-Fumarylacetoacetate in the chloroplast. 4-fumarylacetoacetate fumarylhydrolase (EC 3.7.1.2), encoded by GRMZM2G177937_T02.CDS or GRMZM2G177937_T01.CDS or GRMZM2G177937_T03.CDS or GRMZM2G088305_T01.CDS or GRMZM2G029566_T02.CDS or GRMZM2G093359_T02.CDS or GRMZM2G029566_T01.CDS or GRMZM2G093359_T01.CDS or GRMZM2G029566_T03.CDS. Evidence and GPR from Uniprot or BRENDA
- S-Adenosylmethionine + N-Methyltyramine -> Adenosylhomocysteine + H+, proton + Hordenine in the chloroplast. rxn02771 (EC 2.1.1.-), encoded by lcl_NC_052612.1_prot_XP_010054791.1_2709 or lcl_NC_052621.1_prot_XP_010031618.2_598 or lcl_NC_052621.1_prot_XP_039158687.1_599 or lcl_NC_052621.1_prot_XP_039158688.1_597. Imported from aragem model, gpr from Uniprot
- L-Dopachrome -> 5,6-Dihydroxyindole-2-carboxylate in the chloroplast. L-dopachrome delta7-delta2-isomerase (EC 5.3.3.12), encoded by lcl_NC_052622.1_prot_XP_010037668.1_3134 or lcl_NC_052622.1_prot_XP_010037670.1_3133. Evidence and GPR from Uniprot or BRENDA

Subsystem: Tyrosine metabolism